A KEGG organism pathway
Organism: Poeciliopsis prolifica (blackstripe livebearer) (Eukaryotes > Animals > Fishes > other Teleostei) (part 9 of 13)
Genes are placed on KEGG's reference pathway by orthology. The organism may not use every step.

Further reactions:
  Chitobiose <=> N-Acetyl-D-glucosamine. Chitobiose + H2O <=> 2 N-Acetyl-D-glucosamine (R00022, EC 3.2.1.52). Catalysed by hexosaminidase: hexa, hexb.
  Uroporphyrinogen I <=> Coproporphyrinogen I. Uroporphyrinogen I <=> Coproporphyrinogen I + 4 CO2 (R04972, EC 4.1.1.37). Catalysed by uroporphyrinogen decarboxylase: urod.
  Heme <=> Biliverdin. Heme + 3 [Reduced NADPH---hemoprotein reductase] + 3 Oxygen <=> Biliverdin + CO + Fe2+ + 3 [Oxidized NADPH---hemoprotein reductase] + 3 H2O (R00311, EC 1.14.14.18). Catalysed by heme oxygenase 1: hmox1a (129363406); heme oxygenase 2: hmox2b (129363582), 129366947.
  Heme <=> Cytochrome c. Cytochrome c <=> Apocytochrome c + Heme (R02480, EC 4.4.1.17). Catalysed by cytochrome c heme-lyase: 129353420.
  Heme <=> Heme O. Heme + H2O + trans,trans-Farnesyl diphosphate <=> Heme O + Diphosphate (R07411, EC 2.5.1.141). Catalysed by heme o synthase: cox10 (129367912).
  Heme O <=> Heme A. Heme O + H2O + 2 Acceptor <=> Heme A + 2 Reduced acceptor (R07412, EC 1.17.99.9). Catalysed by heme a synthase: cox15 (129359502).
  L-Proline <=> Hydroxyproline. L-Proline + 2-Oxoglutarate + Oxygen <=> Hydroxyproline + Succinate + CO2 (R01252, EC 1.14.11.2). Catalysed by prolyl 4-hydroxylase: p4ha1b (129359980), 129368338, p4ha3 (129370011), p4ha2 (129373400).
  Hydroxyproline <=> L-1-Pyrroline-3-hydroxy-5-carboxylate. Hydroxyproline + NAD+ <=> L-1-Pyrroline-3-hydroxy-5-carboxylate + NADH + H+ (R03291, EC 1.5.1.2). Catalysed by pyrroline-5-carboxylate reductase: pycr1a, pycr1b, pycr3.
  Hydroxyproline <=> L-1-Pyrroline-3-hydroxy-5-carboxylate. Hydroxyproline + NADP+ <=> L-1-Pyrroline-3-hydroxy-5-carboxylate + NADPH + H+ (R03293, EC 1.5.1.2). Catalysed by pyrroline-5-carboxylate reductase: pycr1a, pycr1b, pycr3.
  Hydroxyproline <=> L-1-Pyrroline-3-hydroxy-5-carboxylate. Hydroxyproline + Quinone <=> L-1-Pyrroline-3-hydroxy-5-carboxylate + Hydroquinone (R03295, EC 1.5.5.3). Catalysed by hydroxyproline dehydrogenase: prodh2 (129377768).
  alpha-D-Ribose 1-phosphate <=> D-Ribose 5-phosphate (R01057, EC 5.4.2.2). Catalysed by phosphoglucomutase: 129361988, pgm1.
  UMP <=> UTP. UTP + H2O <=> UMP + Diphosphate (R00662, EC 3.6.1.9, 3.6.1.-). Catalysed by ectonucleotide pyrophosphatase/phosphodiesterase family member 1/3: enpp1, 129375795; putative bifunctional nucleoside triphosphate pyrophosphatase / methyltransferase: asmtl.
  UMP <=> Uridine. UMP + H2O <=> Uridine + Orthophosphate (R00963, EC 3.1.3.5). Catalysed by 5'-nucleotidase: nt5c2a, 129361903, 129365638, 129366363, nt5c2b, nt5c1bb, nt5c1aa, 129377518; 5'-nucleotidase: nt5e.
  UMP <=> Uridine. UTP + Uridine <=> UDP + UMP (R00967). Catalysed by uridine kinase: uck2b, uckl1a, uckl1b, uck1, si:ch211-243j20.2, uck2a.
  UMP <=> Uridine. GTP + Uridine <=> GDP + UMP (R00968, EC 2.7.1.48). Catalysed by uridine kinase: uck2b, uckl1a, uckl1b, uck1, si:ch211-243j20.2, uck2a.
  UMP <=> Uridine. ITP + Uridine <=> IDP + UMP (R00970). Catalysed by uridine kinase: uck2b, uckl1a, uckl1b, uck1, si:ch211-243j20.2, uck2a.
  UMP <=> Uridine. dGTP + Uridine <=> dGDP + UMP (R01880). Catalysed by uridine kinase: uck2b, uckl1a, uckl1b, uck1, si:ch211-243j20.2, uck2a.
  UMP <=> Uridine. dTTP + Uridine <=> dTDP + UMP (R02097). Catalysed by uridine kinase: uck2b, uckl1a, uckl1b, uck1, si:ch211-243j20.2, uck2a.
  UMP <=> Uridine. dCTP + Uridine <=> dCDP + UMP (R02327). Catalysed by uridine kinase: uck2b, uckl1a, uckl1b, uck1, si:ch211-243j20.2, uck2a.
  UMP <=> Uridine. dUTP + Uridine <=> dUDP + UMP (R02332). Catalysed by uridine kinase: uck2b, uckl1a, uckl1b, uck1, si:ch211-243j20.2, uck2a.
  Riboflavin <=> FMN. FMN + H2O <=> Riboflavin + Orthophosphate (R00548, EC 3.1.3.2). Catalysed by tartrate-resistant acid phosphatase type 5: acp5a (129367367); low molecular weight phosphotyrosine protein phosphatase: acp1; lysosomal acid phosphatase: acp2 (129379031).
  FAD <=> FMN. FAD + H2O <=> AMP + FMN (R00160, EC 3.6.1.9). Catalysed by ectonucleotide pyrophosphatase/phosphodiesterase family member 1/3: enpp1, 129375795.
  Thiamin diphosphate <=> Thiamin monophosphate. Thiamin diphosphate + H2O <=> Thiamin monophosphate + Orthophosphate (R00615, EC 3.6.1.15). Catalysed by nucleoside-triphosphatase: ntpcr.
  Thiamin diphosphate <=> Thiamin triphosphate. Thiamin triphosphate + H2O <=> Thiamin diphosphate + Orthophosphate (R00618, EC 3.6.1.28). Catalysed by thiamine-triphosphatase: thtpa (129364651).
  Thiamin diphosphate <=> Thiamin triphosphate. Thiamin diphosphate + ADP <=> Thiamin triphosphate + AMP (R11319, EC 2.7.4.3). Catalysed by adenylate kinase: ak7b, ak8, ak1, 129375394, ak2, ak5, ak4.
  1-Phosphatidyl-D-myo-inositol <=> Inositol 1-phosphate. 1-Phosphatidyl-D-myo-inositol + H2O <=> Inositol 1-phosphate + 1,2-Diacyl-sn-glycerol (R03332, EC 3.1.4.11, 4.6.1.13). Catalysed by phosphatidylinositol phospholipase C, gamma-1: plcg1, 129371997; 1-phosphatidylinositol phosphodiesterase: si:dkey-266f7.9 (129375179); phosphatidylinositol phospholipase C, delta: plcd3b, plcd4a, 129362128, plcd1a, plcd3a; phosphatidylinositol phospholipase C, beta: 129353933, plcb2, plcb1l, 129369014, plcb3; phosphatidylinositol phospholipase C, gamma-2: plcg2; phosphatidylinositol phospholipase C, epsilon: plce1; phosphatidylinositol phospholipase C, zeta: 129360685; phosphatidylinositol phospholipase C, eta: plch2b, plch1, plch2a.
  Inositol 1-phosphate <=> myo-Inositol. Inositol 1-phosphate + H2O <=> myo-Inositol + Orthophosphate (R01185, EC 3.1.3.25). Catalysed by myo-inositol-1(or 4)-monophosphatase: impa2.
  myo-Inositol + CDP-diacylglycerol <=> 1-Phosphatidyl-D-myo-inositol. CDP-diacylglycerol + myo-Inositol <=> CMP + 1-Phosphatidyl-D-myo-inositol (R01802, EC 2.7.8.11). Catalysed by CDP-diacylglycerol--inositol 3-phosphatidyltransferase: cdipt (129373827).
  1-Phosphatidyl-D-myo-inositol <=> 1-Phosphatidyl-1D-myo-inositol 3-phosphate. ATP + 1-Phosphatidyl-D-myo-inositol <=> ADP + 1-Phosphatidyl-1D-myo-inositol 3-phosphate (R03362, EC 2.7.1.137, 2.7.1.154). Catalysed by phosphatidylinositol 3-kinase: pik3c3 (129379438); phosphatidylinositol-4-phosphate 3-kinase: 129355130, 129356271, pik3c2a (129359658), pik3c2g (129360683).
  1-Phosphatidyl-D-myo-inositol <=> 1-Phosphatidyl-1D-myo-inositol 3-phosphate. 1-Phosphatidyl-1D-myo-inositol 3-phosphate + H2O <=> 1-Phosphatidyl-D-myo-inositol + Orthophosphate (R03363, EC 3.1.3.64, 3.1.3.67). Catalysed by myotubularin: mtm1 (129378349); phosphatidylinositol-3,4,5-trisphosphate 3-phosphatase and dual-specificity protein phosphatase PTEN: ptenb (129352286), 129359834.
  1-Phosphatidyl-D-myo-inositol <=> 1-Phosphatidyl-1D-myo-inositol 4-phosphate. 1-Phosphatidyl-1D-myo-inositol 4-phosphate + H2O <=> 1-Phosphatidyl-D-myo-inositol + Orthophosphate (R11680, EC 3.1.3.-). Catalysed by phosphatidylinositol 4-phosphatase: sacm1la (129352766), 129353757; phosphatidylinositol 4-phosphatase: inpp5f (129352644).
  1-Phosphatidyl-1D-myo-inositol 4-phosphate <=> 1-Phosphatidyl-D-myo-inositol 4,5-bisphosphate. 1-Phosphatidyl-D-myo-inositol 4,5-bisphosphate + H2O <=> 1-Phosphatidyl-1D-myo-inositol 4-phosphate + Orthophosphate (R04404, EC 3.1.3.36). Catalysed by inositol polyphosphate 5-phosphatase INPP5B/F: ocrl (129360607), 129360636, inpp5b (129370987); inositol polyphosphate 5-phosphatase INPP5E: inpp5e (129366241); synaptojanin: synj1 (129373416).
  1-Phosphatidyl-1D-myo-inositol 4-phosphate <=> 1-Phosphatidyl-1D-myo-inositol 3,4-bisphosphate. ATP + 1-Phosphatidyl-1D-myo-inositol 4-phosphate <=> ADP + 1-Phosphatidyl-1D-myo-inositol 3,4-bisphosphate (R05795, EC 2.7.1.154). Catalysed by phosphatidylinositol-4-phosphate 3-kinase: 129355130, 129356271, pik3c2a, pik3c2g.
  1-Phosphatidyl-1D-myo-inositol 3,4-bisphosphate <=> 1-Phosphatidyl-1D-myo-inositol 3-phosphate. 1-Phosphatidyl-1D-myo-inositol 3,4-bisphosphate + H2O <=> 1-Phosphatidyl-1D-myo-inositol 3-phosphate + Orthophosphate (R07299, EC 3.1.3.66). Catalysed by inositol polyphosphate-4-phosphatase: inpp4b, inpp4aa, 129378700.
  (GlcN)1 (Ino(acyl)-P)1 (Man)4 (EtN)1 (P)1 <=> (GlcN)1 (Ino(acyl)-P)1 (Man)4 (EtN)2 (P)2. Phosphatidylethanolamine + G00140 <=> 1,2-Diacyl-sn-glycerol + G00141 (R05923, EC 2.7.-.-). Catalysed by GPI ethanolamine phosphate transferase 2/3 subunit F: pigf; GPI ethanolamine phosphate transferase 3 subunit O: 129354598, 129379559.
  (GlcN)1 (Ino(acyl)-P)1 (Man)4 (EtN)2 (P)2 <=> (GlcN)1 (Ino(acyl)-P)1 (Man)4 (EtN)3 (P)3. Phosphatidylethanolamine + G00141 <=> 1,2-Diacyl-sn-glycerol + G00151 (R05924, EC 2.7.-.-). Catalysed by GPI ethanolamine phosphate transferase 2/3 subunit F: pigf; ethanolamine phosphate transferase 2 subunit G: pigg.
  Menaquinone <=> Menaquinol. Menaquinone + H+ + NADH <=> Menaquinol + NAD+ (R02964, EC 1.6.5.2). Catalysed by NAD(P)H dehydrogenase (quinone): 129361211.
  2-Polyprenyl-6-methoxyphenol <=> 2-Polyprenyl-6-methoxy-1,4-benzoquinone. 2-Polyprenyl-6-methoxyphenol + Oxygen <=> 2-Polyprenyl-6-methoxy-1,4-benzoquinone + H2O (R08773, EC 1.14.13.-). Catalysed by 4-hydroxy-3-polyprenylbenzoate 5-hydroxylase / 2-methoxy-6-polyprenylphenol 4-hydroxylase: coq6.
  2-Polyprenyl-6-methoxy-1,4-benzoquinone <=> 2-Polyprenyl-3-methyl-6-methoxy-1,4-benzoquinone. 2-Polyprenyl-6-methoxy-1,4-benzoquinone + S-Adenosyl-L-methionine <=> 2-Polyprenyl-3-methyl-6-methoxy-1,4-benzoquinone + S-Adenosyl-L-homocysteine (R08774). Catalysed by 2-methoxy-6-polyprenyl-1,4-benzoquinol methylase: coq5.
  2-Polyprenyl-3-methyl-6-methoxy-1,4-benzoquinone <=> 2-Polyprenyl-3-methyl-5-hydroxy-6-methoxy-1,4-benzoquinone. 2-Polyprenyl-3-methyl-6-methoxy-1,4-benzoquinone + Reduced acceptor + Oxygen <=> 2-Polyprenyl-3-methyl-5-hydroxy-6-methoxy-1,4-benzoquinone + Acceptor + H2O (R08775, EC 1.14.13.-). Catalysed by 3-demethoxyubiquinol 3-hydroxylase: coq7.
  L-Homocysteine <=> L-Methionine. S-Methyl-L-methionine + L-Homocysteine <=> 2 L-Methionine (R11063, EC 2.1.1.10). Catalysed by homocysteine S-methyltransferase: zgc:172121 (129351370).
  UDP-glucose <=> D-Glucose 1-phosphate. UDP-glucose + H2O <=> UMP + D-Glucose 1-phosphate (R00287, EC 3.6.1.9). Catalysed by ectonucleotide pyrophosphatase/phosphodiesterase family member 1/3: enpp1, 129375795.
  Sucrose <=> D-Glucose + D-Fructose. Sucrose + H2O <=> D-Fructose + D-Glucose (R00801, EC 3.2.1.20). Catalysed by maltase-glucoamylase: si; lysosomal alpha-glucosidase: gaa (129363820), gaa2 (129376851); neutral alpha-glucosidase C: ganc (129377437).
  D-Glucose 1-phosphate <=> alpha-D-Glucose 1,6-bisphosphate. 3-Phospho-D-glyceroyl phosphate + D-Glucose 1-phosphate <=> 3-Phospho-D-glycerate + alpha-D-Glucose 1,6-bisphosphate (R01660, EC 2.7.1.106). Catalysed by glucose-1,6-bisphosphate synthase: pgm2l1 (129358967).
  alpha,alpha-Trehalose <=> D-Glucose. alpha,alpha-Trehalose + H2O <=> 2 D-Glucose (R00010, EC 3.2.1.28). Catalysed by alpha,alpha-trehalase: treh (129358986).
  Cellobiose <=> D-Glucose. Cellobiose + H2O <=> 2 D-Glucose (R00306, EC 3.2.1.21). Catalysed by beta-glucosidase: gba3.
  Cellodextrin <=> Cellobiose. Cellodextrin + (n-2) H2O <=> (n-2) D-Glucose + Cellobiose (R02887, EC 3.2.1.21). Catalysed by beta-glucosidase: gba3.
  beta-D-Glucoside <=> D-Glucose. beta-D-Glucoside + H2O <=> D-Glucose + ROH (R03527, EC 3.2.1.21). Catalysed by beta-glucosidase: gba3.
  UDP-glucuronate <=> D-Glucuronate. UDP-glucuronate + H2O <=> UDP + D-Glucuronate (R08615, EC 2.4.1.17). Catalysed by glucuronosyltransferase: 129355650, 129355653, 129357639, 129361004, 129361927, 129364111, 129364194, 129364334, 129364375, 129365771, 129365775, 129365776, 129366226, 129366227, 129366228, 129366814, 129368102, 129373505.
  D-Glucuronolactone <=> D-Glucarate. D-Glucuronolactone + NAD+ + 2 H2O <=> D-Glucarate + NADH + H+ (R02957, EC 1.2.1.3). Catalysed by aldehyde dehydrogenase (NAD+): 129353754, aldh16a1, 129369842, aldh3a2b; aldehyde dehydrogenase family 9 member A1: aldh9a1b, aldh9a1a.1; aldehyde dehydrogenase family 7 member A1: aldh7a1.
  L-Arabitol <=> L-Arabinose. L-Arabitol + NAD+ <=> L-Arabinose + NADH + H+ (R01758, EC 1.1.1.21). Catalysed by aldehyde reductase: 129375580.
  L-Arabitol <=> L-Arabinose. L-Arabitol + NADP+ <=> L-Arabinose + NADPH + H+ (R01759, EC 1.1.1.21). Catalysed by aldehyde reductase: 129375580.
  (GlcNAc)3 (Man)3 (Asn)1 <=> (GlcNAc)3 (LFuc)1 (Man)3 (Asn)1. GDP-L-fucose + G00014 <=> GDP + G10770 (R09319, EC 2.4.1.68). Catalysed by glycoprotein 6-alpha-L-fucosyltransferase: fut8b.
  (Gal)1 (GlcNAc)3 (LFuc)1 (Man)3 (Asn)1 <=> (Gal)1 (GlcNAc)2 (LFuc)1 (Man)3 (Asn)1. G13057 + H2O <=> N-Acetyl-D-glucosamine + G13058 (R09323, EC 3.2.1.52). Catalysed by hexosaminidase: hexd (129377469).
  Indole-3-acetaldehyde <=> Indole-3-acetate. Indole-3-acetaldehyde + NAD+ + H2O <=> Indole-3-acetate + NADH + H+ (R02678, EC 1.2.1.3). Catalysed by aldehyde dehydrogenase (NAD+): 129353754, aldh16a1, 129369842, aldh3a2b; aldehyde dehydrogenase family 9 member A1: aldh9a1b, aldh9a1a.1; aldehyde dehydrogenase family 7 member A1: aldh7a1.
  L-Tryptophan <=> Indolepyruvate. L-Tryptophan + H2O + Oxygen <=> Indolepyruvate + Ammonia + Hydrogen peroxide (R00677, EC 1.4.3.2). Catalysed by L-amino-acid oxidase: 129351402, il4i1, 129376638.
  3,4-Dihydroxyphenylacetaldehyde <=> 3,4-Dihydroxyphenylacetate. 3,4-Dihydroxyphenylacetaldehyde + NAD+ + H2O <=> 3,4-Dihydroxyphenylacetate + NADH + H+ (R03300, EC 1.2.1.5). Catalysed by aldehyde dehydrogenase (NAD(P)+): aldh3b1, aldh3b4.
  3,4-Dihydroxyphenylacetaldehyde <=> 3,4-Dihydroxyphenylacetate. 3,4-Dihydroxyphenylacetaldehyde + NADP+ + H2O <=> 3,4-Dihydroxyphenylacetate + NADPH + H+ (R03302, EC 1.2.1.5). Catalysed by aldehyde dehydrogenase (NAD(P)+): aldh3b1, aldh3b4.
  L-Formylkynurenine <=> Formylanthranilate. L-Formylkynurenine + H2O <=> Formylanthranilate + L-Alanine (R03936, EC 3.7.1.3). Catalysed by kynureninase: kynu.
  Formylanthranilate <=> Anthranilate. Formylanthranilate + H2O <=> Formate + Anthranilate (R00988, EC 3.5.1.9). Catalysed by arylformamidase: afmid.
  Anthranilate <=> L-Kynurenine. L-Kynurenine + H2O <=> Anthranilate + L-Alanine (R00987, EC 3.7.1.3). Catalysed by kynureninase: kynu.
  L-Kynurenine <=> 4-(2-Aminophenyl)-2,4-dioxobutanoate. L-Kynurenine + 2-Oxoglutarate <=> 4-(2-Aminophenyl)-2,4-dioxobutanoate + L-Glutamate (R01956, EC 2.6.1.7). Catalysed by kynurenine---oxoglutarate transaminase / cysteine-S-conjugate beta-lyase / glutamine---phenylpyruvate transaminase: kyat1, 129379716; kynurenine/2-aminoadipate aminotransferase: aadat.
  3-Hydroxyanthranilate <=> Cinnavalininate. 2 3-Hydroxyanthranilate + 4 Oxygen <=> Cinnavalininate + 2 Superoxide + 2 Hydrogen peroxide + 2 H+ (R02670, EC 1.11.1.6). Catalysed by catalase: cat.
  Nicotinate D-ribonucleotide <=> Nicotinate. Nicotinate D-ribonucleotide + Diphosphate + ADP + Orthophosphate <=> Nicotinate + 5-Phospho-alpha-D-ribose 1-diphosphate + ATP + H2O + H+ (R01724, EC 6.3.4.21). Catalysed by nicotinate phosphoribosyltransferase: naprt (129372008).
  1-Methylnicotinamide <=> N1-Methyl-4-pyridone-5-carboxamide. 1-Methylnicotinamide + Oxygen + H2O <=> N1-Methyl-4-pyridone-5-carboxamide + Hydrogen peroxide + H+ (R04085, EC 1.2.3.1). Catalysed by aldehyde oxidase: aox6.
  1-Methylnicotinamide <=> N1-Methyl-2-pyridone-5-carboxamide. 1-Methylnicotinamide + Oxygen + H2O <=> N1-Methyl-2-pyridone-5-carboxamide + Hydrogen peroxide + H+ (R08408, EC 1.2.3.1). Catalysed by aldehyde oxidase: aox6.
  Nicotinate D-ribonucleotide <=> Deamino-NAD+. Deamino-NAD+ + H2O <=> AMP + Nicotinate D-ribonucleotide (R03004, EC 3.6.1.22, 3.6.1.9). Catalysed by ectonucleotide pyrophosphatase/phosphodiesterase family member 1/3: enpp1, 129375795; NAD+ diphosphatase: nudt13 (129352278), nudt12 (129366094).
  Nicotinate D-ribonucleotide <=> Nicotinate D-ribonucleoside. Nicotinate D-ribonucleotide + H2O <=> Nicotinate D-ribonucleoside + Orthophosphate (R03346, EC 3.1.3.5). Catalysed by 5'-nucleotidase: nt5c2a, 129361903, 129365638, 129366363, nt5c2b, nt5c1bb, nt5c1aa, 129377518; 5'-nucleotidase: nt5e.
  Nicotinate D-ribonucleoside <=> Nicotinate. Nicotinate D-ribonucleoside + Orthophosphate <=> Nicotinate + alpha-D-Ribose 1-phosphate + H+ (R02295, EC 2.4.2.1). Catalysed by purine-nucleoside phosphorylase: 129351013, 129355852, pnp6, pnp4a, pnp5b, pnp5a.
  Nicotinate D-ribonucleotide <=> Nicotinate D-ribonucleoside. Nicotinate D-ribonucleotide + ADP <=> Nicotinate D-ribonucleoside + ATP (R03347, EC 2.7.1.173). Catalysed by nicotinamide/nicotinate riboside kinase: nmrk1 (129365667), mibp2 (129369694), mibp (129375039), 129377933.
  NAD+ <=> Nicotinamide. NAD+ + H2O <=> Nicotinamide + ADP-ribose (R00102, EC 3.2.2.6). Catalysed by ADP-ribosyl cyclase 1: 129352091, 129352097, 129352104; NAD(+) hydrolase SARM1: sarm1 (129359287).
  NAD+ <=> NADP+. ATP + NAD+ <=> ADP + NADP+ (R00104, EC 2.7.1.23). Catalysed by NAD+ kinase: 129354279, 129355040, nadka (129371722), nadkb (129378076).
  NAD+ <=> Nicotinamide. NAD+ + Histone N6-acetyl-L-lysine + H2O <=> Nicotinamide + Histone-L-lysine + O-Acetyl-ADP-ribose + H+ (R10633, EC 2.3.1.286). Catalysed by NAD-dependent protein deacetylase sirtuin 1: sirt1 (129352652); NAD-dependent protein deacetylase sirtuin 2: sirt2 (129359019); NAD-dependent protein deacetylase sirtuin 3: 129356384, 129356655, si:dkey-103i16.6 (129363849); NAD-dependent protein deacetylase/lipoamidase sirtuin 4: sirt4 (129358173); NAD-dependent protein deacetylase sirtuin 6: sirt6 (129362353); NAD-dependent protein deacetylase sirtuin 7: sirt7 (129366982).
  NAD+ <=> Nicotinamide. NAD+ + Protein N6-acetyl-L-lysine + H2O <=> Nicotinamide + Protein lysine + O-Acetyl-ADP-ribose + H+ (R10634, EC 2.3.1.286). Catalysed by NAD-dependent protein deacetylase sirtuin 1: sirt1; NAD-dependent protein deacetylase sirtuin 2: sirt2; NAD-dependent protein deacetylase sirtuin 3: 129356384, 129356655, si:dkey-103i16.6; NAD-dependent protein deacetylase/lipoamidase sirtuin 4: sirt4; NAD-dependent protein deacetylase sirtuin 6: sirt6; NAD-dependent protein deacetylase sirtuin 7: sirt7.
  NAD+ <=> NADP+. NADPH + NAD+ + H+ <=> NADP+ + NADH + H+ (R13176, EC 7.1.1.1). Catalysed by proton-translocating NAD(P)+ transhydrogenase: nnt (129366444), 129369554.
  dGDP <=> dGTP. dGTP + Pyruvate <=> dGDP + Phosphoenolpyruvate (R01858, EC 2.7.1.40). Catalysed by pyruvate kinase: pkma, pkmb, pklr.
  dGDP <=> dGMP. ATP + dGMP <=> ADP + dGDP (R02090, EC 2.7.4.8). Catalysed by guanylate kinase: guk1b, guk1a.
  dCDP <=> dCMP. ATP + dCMP <=> ADP + dCDP (R01665, EC 2.7.4.14). Catalysed by UMP-CMP kinase: cmpk1; UMP-CMP kinase 2, mitochondrial: cmpk2.
  dCDP <=> dCMP. dCDP + H2O <=> dCMP + Orthophosphate (R01667, EC 3.6.1.12). Catalysed by dCTP diphosphatase: dctpp1.
  Links Enzyme N6-(lipoyl)lysine + 4-Methyl-2-oxopentanoate and [Dihydrolipoyllysine-residue (2-methylpropanoyl)transferase] S-(3-methylbutanoyl)dihydrolipoyllysine. 4-Methyl-2-oxopentanoate + Enzyme N6-(lipoyl)lysine <=> [Dihydrolipoyllysine-residue (2-methylpropanoyl)transferase] S-(3-methylbutanoyl)dihydrolipoyllysine + CO2 (R01702, EC 1.2.4.4). Catalysed by 2-oxoisovalerate dehydrogenase E1 component subunit alpha: bckdha; 2-oxoisovalerate dehydrogenase E1 component subunit beta: bckdhb.
  L-Arginine <=> N(omega)-Hydroxyarginine. L-Arginine + Oxygen + NADPH + H+ <=> N(omega)-Hydroxyarginine + NADP+ + H2O (R00558, EC 1.14.13.39). Catalysed by nitric-oxide synthase, brain: nos1 (129365983).
  N(omega)-Hydroxyarginine <=> Nitric oxide. NADPH + 2 N(omega)-Hydroxyarginine + 2 Oxygen + H+ <=> NADP+ + 2 Nitric oxide + 2 L-Citrulline + 2 H2O (R00111, EC 1.14.13.39). Catalysed by nitric-oxide synthase, brain: nos1.
  4-Guanidinobutanoate <=> 4-Aminobutanoate. L-Arginine + 4-Aminobutanoate <=> L-Ornithine + 4-Guanidinobutanoate (R01989, EC 2.1.4.1). Catalysed by glycine amidinotransferase: gatm.
  4-Aminobutanoate <=> Homocarnosine. Homocarnosine + H2O <=> 4-Aminobutanoate + L-Histidine (R01992, EC 3.4.13.18). Catalysed by cytosolic nonspecific dipeptidase: cndp2.
  4-Guanidinobutanoate <=> 4-Aminobutanoate. 4-Guanidinobutanoate + H2O <=> 4-Aminobutanoate + Urea (R01990, EC 3.5.3.7). Catalysed by taurocyamine/4-guanidinobutanoate/3-guanidinopropanoate hydrolase: agmat (129377205).
  D-Arginine <=> 5-Guanidino-2-oxopentanoate. D-Arginine + H2O + Oxygen <=> 5-Guanidino-2-oxopentanoate + Ammonia + Hydrogen peroxide (R02923, EC 1.4.3.3). Catalysed by D-amino-acid oxidase: 129372024.
  L-Citrulline <=> L-Arginine. 2 L-Arginine + 4 Oxygen + 3 NADPH + 3 H+ <=> 2 Nitric oxide + 2 L-Citrulline + 3 NADP+ + 4 H2O (R00557, EC 1.14.13.39). Catalysed by nitric-oxide synthase, brain: nos1.
  Pyridoxal phosphate <=> Pyridoxamine phosphate. Pyridoxamine phosphate + H2O + Oxygen <=> Pyridoxal phosphate + Ammonia + Hydrogen peroxide (R00277, EC 1.4.3.5). Catalysed by pyridoxamine 5'-phosphate oxidase: pnpo.
  Pyridoxamine phosphate <=> Pyridoxamine. Pyridoxamine + Orthophosphate <=> Pyridoxamine phosphate + H2O (R02494, EC 3.1.3.74). Catalysed by pyridoxal phosphatase: pdxp; pyridoxal phosphate phosphatase PHOSPHO2: phospho2.
  D-Gluconic acid <=> D-Glucono-1,5-lactone. D-Glucono-1,5-lactone + H2O <=> D-Gluconic acid (R01519, EC 3.1.1.17). Catalysed by gluconolactonase: 129354716, 129354829.
  D-Gluconic acid <=> 6-Phospho-D-gluconate. ATP + D-Gluconic acid <=> ADP + 6-Phospho-D-gluconate (R01737, EC 2.7.1.12). Catalysed by gluconokinase: 129366119.
  Tryptamine <=> Indole-3-acetaldehyde. Tryptamine + H2O + Oxygen <=> Indole-3-acetaldehyde + Ammonia + Hydrogen peroxide (R02173, EC 1.4.3.22, 1.4.3.4). Catalysed by monoamine oxidase: si:ch211-127i16.2, maoa; diamine oxidase: aoc1 (129364898).
  Pregnenolone <=> 3beta-Hydroxypregn-5-en-20-one sulfate. Pregnenolone + 3'-Phosphoadenylyl sulfate <=> 3beta-Hydroxypregn-5-en-20-one sulfate + Adenosine 3',5'-bisphosphate (R08978, EC 2.8.2.2). Catalysed by alcohol sulfotransferase: sult2st3, 129377536.
  17alpha-Hydroxyprogesterone <=> Androstenedione. 17alpha-Hydroxyprogesterone + [Reduced NADPH---hemoprotein reductase] + Oxygen <=> Androstenedione + Acetate + [Oxidized NADPH---hemoprotein reductase] + H2O (R08518, EC 1.14.14.32). Catalysed by steroid 17alpha-monooxygenase / 17alpha-hydroxyprogesterone deacetylase: 129355868, cyp17a1, 129376685.
  Androstenedione <=> 11beta-Hydroxyandrost-4-ene-3,17-dione. 2 Reduced adrenal ferredoxin + Androstenedione + Oxygen + 2 H+ <=> 11beta-Hydroxyandrost-4-ene-3,17-dione + 2 Oxidized adrenal ferredoxin + H2O (R02725, EC 1.14.15.4). Catalysed by steroid 11beta-monooxygenase: 129371107.
  11beta-Hydroxyandrost-4-ene-3,17-dione <=> Adrenosterone. 11beta-Hydroxyandrost-4-ene-3,17-dione + NADP+ <=> Adrenosterone + NADPH + H+ (R04758, EC 1.1.1.146). Catalysed by corticosteroid 11-beta-dehydrogenase isozyme 1: 129374733, 129374741.
  Androstenedione <=> 5alpha-Androstane-3,17-dione. 5alpha-Androstane-3,17-dione + NADP+ <=> Androstenedione + NADPH + H+ (R10242, EC 1.3.1.22). Catalysed by 3-oxo-5-alpha-steroid 4-dehydrogenase 1: srd5a1; 3-oxo-5-alpha-steroid 4-dehydrogenase 2: 129356393, srd5a2b; 3-oxo-5-alpha-steroid 4-dehydrogenase 3 / polyprenol reductase: srd5a3.
  5alpha-Androstane-3,17-dione <=> Dihydrotestosterone. 5alpha-Androstane-3,17-dione + NADPH + H+ <=> Dihydrotestosterone + NADP+ (R13220, EC 1.1.1.64). Catalysed by testosterone 17beta-dehydrogenase (NADP+): hsd17b3.
  Androsterone <=> 5alpha-Androstane-3,17-dione. Androsterone + NAD+ <=> 5alpha-Androstane-3,17-dione + NADH + H+ (R02476, EC 1.1.1.-). Catalysed by 11-cis-retinol dehydrogenase / 3alpha-hydroxysteroid dehydrogenase: rdh5.
  Androsterone <=> Androsterone glucuronide. Androsterone + UDP-glucuronate <=> Androsterone glucuronide + UDP (R02478, EC 2.4.1.17). Catalysed by glucuronosyltransferase: 129355650, 129355653, 129357639, 129361004, 129361927, 129364111, 129364194, 129364334, 129364375, 129365771, 129365775, 129365776, 129366226, 129366227, 129366228, 129366814, 129368102, 129373505.
  Progesterone <=> 5beta-Pregnane-3,20-dione. 5beta-Pregnane-3,20-dione + Acceptor <=> Progesterone + Reduced acceptor (R02215, EC 1.3.99.6). Catalysed by 3-oxo-5-beta-steroid 4-dehydrogenase: 129367239, 129376220.
  Progesterone <=> 11beta-Hydroxyprogesterone. Progesterone + 2 Reduced ferredoxin + Oxygen + 2 H+ <=> 11beta-Hydroxyprogesterone + 2 Oxidized ferredoxin + H2O (R02218, EC 1.14.15.4). Catalysed by steroid 11beta-monooxygenase: 129371107.
  11beta-Hydroxyprogesterone <=> Corticosterone. 11beta-Hydroxyprogesterone + [Reduced NADPH---hemoprotein reductase] + Oxygen <=> Corticosterone + [Oxidized NADPH---hemoprotein reductase] + H2O (R03849, EC 1.14.14.16). Catalysed by steroid 21-monooxygenase: cyp21a2.
  Progesterone <=> 5beta-Pregnane-3,20-dione. Progesterone + NADPH + H+ <=> 5beta-Pregnane-3,20-dione + NADP+ (R02219, EC 1.3.1.3). Catalysed by 3-oxo-5-beta-steroid 4-dehydrogenase: 129367239, 129376220.
  Dehydroepiandrosterone <=> Dehydroepiandrosterone sulfate. 3'-Phosphoadenylyl sulfate + Dehydroepiandrosterone <=> Adenosine 3',5'-bisphosphate + Dehydroepiandrosterone sulfate (R03405, EC 2.8.2.2). Catalysed by alcohol sulfotransferase: sult2st3, 129377536.
  Estrone <=> Estradiol-17beta. Estradiol-17beta + NAD+ <=> Estrone + NADH + H+ (R02352, EC 1.1.1.62). Catalysed by 17beta-estradiol 17-dehydrogenase: hsd17b1 (129374012); 17beta-estradiol 17-dehydrogenase / very-long-chain 3-oxoacyl-CoA reductase: hsd17b12a (129358934), hsd17b12b (129364303), 129368667, hsd20b2 (129368680); 17beta-estradiol 17-dehydrogenase / 3alpha(17beta)-hydroxysteroid dehydrogenase (NAD+) / 3-oxoacyl-[acyl-carrier protein] reductase alpha subunit: hsd17b8; 17beta-estradiol 17-dehydrogenase / 3beta-hydroxysteroid 3-dehydrogenase: 129361993, hsd17b7.
  Estradiol-17beta <=> 19-Oxotestosterone. 19-Oxotestosterone + Oxygen + [Reduced NADPH---hemoprotein reductase] <=> Estradiol-17beta + Formate + [Oxidized NADPH---hemoprotein reductase] + H2O (R03087, EC 1.14.14.14). Catalysed by aromatase: cyp19a1a, cyp19a1b.
  19-Oxotestosterone <=> 19-Hydroxytestosterone. 19-Hydroxytestosterone + [Reduced NADPH---hemoprotein reductase] + Oxygen <=> 19-Oxotestosterone + [Oxidized NADPH---hemoprotein reductase] + 2 H2O (R04761, EC 1.14.14.14). Catalysed by aromatase: cyp19a1a, cyp19a1b.
  19-Hydroxytestosterone <=> Testosterone. Testosterone + [Reduced NADPH---hemoprotein reductase] + Oxygen <=> 19-Hydroxytestosterone + [Oxidized NADPH---hemoprotein reductase] + H2O (R02501, EC 1.14.14.14). Catalysed by aromatase: cyp19a1a, cyp19a1b.
  Testosterone <=> Androstenediol. Testosterone + H+ + NADH <=> Androstenediol + NAD+ (R02499, EC 1.1.1.145, 5.3.3.1). Catalysed by 3beta-hydroxy-Delta5-steroid dehydrogenase / steroid Delta-isomerase: hsd3b1.
  Estriol <=> 16alpha-Hydroxyestrone. Estriol + NAD+ <=> 16alpha-Hydroxyestrone + NADH + H+ (R04681, EC 1.1.1.62). Catalysed by 17beta-estradiol 17-dehydrogenase: hsd17b1; 17beta-estradiol 17-dehydrogenase / very-long-chain 3-oxoacyl-CoA reductase: hsd17b12a, hsd17b12b, 129368667, hsd20b2; 17beta-estradiol 17-dehydrogenase / 3alpha(17beta)-hydroxysteroid dehydrogenase (NAD+) / 3-oxoacyl-[acyl-carrier protein] reductase alpha subunit: hsd17b8; 17beta-estradiol 17-dehydrogenase / 3beta-hydroxysteroid 3-dehydrogenase: 129361993, hsd17b7.
  Estriol <=> 16alpha-Hydroxyestrone. Estriol + NADP+ <=> 16alpha-Hydroxyestrone + NADPH + H+ (R04682, EC 1.1.1.62). Catalysed by 17beta-estradiol 17-dehydrogenase: hsd17b1; 17beta-estradiol 17-dehydrogenase / very-long-chain 3-oxoacyl-CoA reductase: hsd17b12a, hsd17b12b, 129368667, hsd20b2; 17beta-estradiol 17-dehydrogenase / 3alpha(17beta)-hydroxysteroid dehydrogenase (NAD+) / 3-oxoacyl-[acyl-carrier protein] reductase alpha subunit: hsd17b8; 17beta-estradiol 17-dehydrogenase / 3beta-hydroxysteroid 3-dehydrogenase: 129361993, hsd17b7.
  Estrone <=> Estradiol-17beta. Estradiol-17beta + NADP+ <=> Estrone + NADPH + H+ (R02353, EC 1.1.1.62). Catalysed by 17beta-estradiol 17-dehydrogenase: hsd17b1; 17beta-estradiol 17-dehydrogenase / very-long-chain 3-oxoacyl-CoA reductase: hsd17b12a, hsd17b12b, 129368667, hsd20b2; 17beta-estradiol 17-dehydrogenase / 3alpha(17beta)-hydroxysteroid dehydrogenase (NAD+) / 3-oxoacyl-[acyl-carrier protein] reductase alpha subunit: hsd17b8; 17beta-estradiol 17-dehydrogenase / 3beta-hydroxysteroid 3-dehydrogenase: 129361993, hsd17b7.
  Estrone <=> 16alpha-Hydroxyestrone. Estrone + H+ + Oxygen + NADPH <=> 16alpha-Hydroxyestrone + NADP+ + H2O (R02356, EC 1.14.14.1). Catalysed by cytochrome P450 family 3 subfamily A: 129359669, 129360109, 129376871, 129376882.
  Thymine <=> Thymidine. Thymidine + Orthophosphate <=> Thymine + 2-Deoxy-D-ribose 1-phosphate (R01570, EC 2.4.2.4). Catalysed by thymidine phosphorylase: tymp (129352856).
  Thymidine <=> dTMP. ATP + Thymidine <=> ADP + dTMP (R01567, EC 2.7.1.21). Catalysed by thymidine kinase: tk2 (129356547), tk1 (129366773).
  dTMP <=> dTDP. dTDP + H2O <=> dTMP + Orthophosphate (R02092, EC 3.6.1.5). Catalysed by apyrase: entpd3, entpd1.
  dTDP <=> dTTP. dTTP + H2O <=> dTDP + Orthophosphate (R02095, EC 3.6.1.5). Catalysed by apyrase: entpd3, entpd1.
  dTTP <=> dTMP. dTTP + H2O <=> dTMP + Diphosphate (R11323, EC 3.6.1.9, 3.6.1.-). Catalysed by ectonucleotide pyrophosphatase/phosphodiesterase family member 1/3: enpp1, 129375795; putative bifunctional nucleoside triphosphate pyrophosphatase / methyltransferase: asmtl.
  Thymidine <=> dTMP. dTMP + H2O <=> Thymidine + Orthophosphate (R01569, EC 3.1.3.5, 3.1.3.89). Catalysed by 5'-nucleotidase: nt5c2a, 129361903, 129365638, 129366363, nt5c2b, nt5c1bb, nt5c1aa, 129377518; 5'-deoxynucleotidase: hddc2; 5'-nucleotidase: nt5e.

This pathway is Metabolic pathways - Poeciliopsis prolifica (blackstripe livebearer).
KEGG pathway pprl01100
